iRS1597 (DanniD3/REI601M_lokaverkefni): Nicotinate and nicotinamide metabolism
Organism: Arabidopsis thaliana
8 reactions and 10 genes.
The model file names no subsystems; reactions are grouped by the subsystem or pathway that their identifiers have in BiGG, VMH, KEGG or MetaCyc, so a group may be only a fragment of its pathway.

1. NAD+ phosphohydrolase
   H2O + NAD+ → 2 H+ + AMP + Nicotinamide D-ribonucleotide  (cytoplasm)

2. Nicotinamide ribonucleotide phosphohydrolase
   H2O + Nicotinamide D-ribonucleotide → Orthophosphate + N-Ribosylnicotinamide  (cytoplasm)
   Genes: AT1G72880 and AT4G14930

3. Deamido-NAD+:L-glutamine amido-ligase (AMP-forming)
   2 H+ + NAD+ + AMP + Diphosphate + L-Glutamate → H2O + ATP + Deamino-NAD+ + L-Glutamine  (cytoplasm)
   Genes: AT1G55090

4. L-aspartate:oxygen oxidoreductase
   H+ + Iminoaspartate + H2O2 → L-Aspartate + Oxygen  (cytoplasm)
   Genes: AO [AT5G14760]

5. Nicotinate D-ribonucleotide:pyrophosphate phosphoribosyltransferase
   H+ + 5-Phospho-alpha-D-ribose 1-diphosphate + Nicotinate ⇌ Diphosphate + Nicotinate D-ribonucleotide  (cytoplasm)
   Genes: NAPRT2 [AT2G23420]

6. Pyrazinamidase
   H2O + Maleamate → 3 H+ + NH3 + Maleic acid  (cytoplasm)
   Genes: ILR1 [AT3G02875] or ATCES1 [AT4G22330] or ILL1 [AT5G56650]

7. glycerone phosphate:iminosuccinate alkyltransferase (cyclizing)
   Iminoaspartate + Glycerone phosphate → 2 H2O + Orthophosphate + Pyridine-2,3-dicarboxylate  (cytoplasm)
   Genes: QS [AT5G50210]

8. Nicotinate-nucleotide:pyrophosphate phosphoribosyltransferase
   6 H+ + 5 5-Phospho-alpha-D-ribose 1-diphosphate + 3 Pyridine-2,3-dicarboxylate → 6 Diphosphate + 13 CO + 3 Nicotinate D-ribonucleotide  (cytoplasm)
   Genes: QPT [AT2G01350]

Genes: AT1G55090, AO, NAPRT2, AT1G72880, AT4G14930, ILR1, ATCES1, ILL1, QS, QPT